AGORA2 Escherichia sp 1 1 43: Ubiquinone and other terpenoid-quinone biosynthesis
Organism: Escherichia sp 1 1 43
10 reactions and 9 genes.

1. 2-octaprenyl-6-methoxyphenol hydroxylase, EC 1.14.13.-
   2-Octaprenyl-6-methoxyphenol + O2 → 2-Octaprenyl-6-methoxy-1,4-benzoquinone + H2O  (cytosol)
   Genes: 457400.3.1255.peg

2. Chorismate pyruvate lyase, EC 4.1.3.40
   chorismate → 4-hydroxybenzoate + Pyruvate  (cytosol)
   Genes: 457400.3.313_1.peg

3. Hydroxybenzoate octaprenyltransferase, EC 2.5.1.39
   4-hydroxybenzoate + all-trans-Octaprenyl diphosphate → 3-Octaprenyl-4-hydroxybenzoate + Diphosphate  (cytosol)
   Genes: 457400.3.314_4.peg

4. Octaprenyl-hydroxybenzoate decarboxylase, EC 4.1.1.-
   3-Octaprenyl-4-hydroxybenzoate + H+ → 2-Octaprenylphenol + CO2  (cytosol)
   Genes: 457400.3.1907_6.peg

5. R04987, EC 1.14.13.-
   2-Octaprenylphenol + H+ + NADPH + O2 → 2-Octaprenyl-6-hydroxyphenol + H2O + NADP+  (cytosol)
   Genes: 457400.3.1254.peg

6. 1,4-dihydroxy-2-naphthoate octaprenyltransferase (EC 2.5.1.74)
   1,4-Dihydroxy-2-naphthoate + Phytyl diphosphate ⇌ CO2 + Demethylphylloquinone + H+ + Diphosphate  (cytosol)
   Genes: 457400.3.peg.2036

7. 2-heptaprenyl-1,4-naphthoquinone methyltransferase (EC 2.1.1.163), EC 2.1.1.-
   S-Adenosyl-L-methionine + Demethylphylloquinone ⇌ S-Adenosyl-L-homocysteine + H+ + phylloquinone  (cytosol)
   Genes: 457400.3.peg.1899 or 457400.3.peg.1899

8. S-adenosylmethione:2-demthylmenaquinone methyltransferase (menaquinone 8)
   2-Demethylmenaquinone 8 + S-Adenosyl-L-methionine ⇌ S-Adenosyl-L-homocysteine + H+ + Menaquinone 8  (cytosol)
   Genes: 457400.3.1899.peg

9. 1,4-dihydroxy-2-naphthoate octaprenyltransferase
   1,4-Dihydroxy-2-naphthoate + all-trans-Octaprenyl diphosphate → 2-Demethylmenaquinone 8 + CO2 + H+ + Diphosphate  (cytosol)
   Genes: 457400.3.2036.peg

10. 1,4-dihydroxy-2-naphthoate octaprenyltransferase, EC 2.5.1.74
   1,4-Dihydroxy-2-naphthoate + H+ + all-trans-Octaprenyl diphosphate → 2-Demethylmenaquinol 8 + CO2 + Diphosphate  (cytosol)
   Genes: 457400.3.peg.2036

Genes: 457400.3.1255.peg, 457400.3.1899.peg, 457400.3.313_1.peg, 457400.3.peg.2036, 457400.3.2036.peg, 457400.3.314_4.peg, 457400.3.1254.peg, 457400.3.1907_6.peg, 457400.3.peg.1899